Methylglyoxal Metabolism in Saccharomyces cerevisiae S288C
Subsystem of imm904_new (hongzhonglu/Unified_Yeast_GEMs_Database), a genome-scale metabolic model of Saccharomyces cerevisiae S288C. It holds 5 reactions and 4 genes.
The model file names no subsystems; reactions are grouped by the subsystem or pathway that their identifiers have in BiGG, VMH, KEGG or MetaCyc, so a group may be only a fragment of its pathway.

1. Aminoacetoneoxygen oxidoreductase deaminating flavin containing (AACTOOR), EC 1.4.3.21, 1.4.3.4, 1.4.3.6
   Aminoacetone + H2O + O2 => Hydrogen peroxide + Methylglyoxal + Ammonium  (cytosol)

2. L LactaldehydeNADP 1 oxidoreductase (LALDO3), EC 1.1.1.283, 1.2.1.49
   H + Methylglyoxal + Nicotinamide adenine dinucleotide phosphate reduced => L Lactaldehyde + NADP+  (cytosol)
   Genes: GRE2 [YOL151W] or GRE3 [YHR104W]

3. lactoylglutathione lyase (LGTHL), EC 4.4.1.5
   Reduced glutathione + Methylglyoxal => R S Lactoylglutathione  (cytosol)
   Genes: GLO1 [YML004C]

4. hydroxyacylglutathione hydrolase (GLYOX), EC 3.1.2.6
   H2O + R S Lactoylglutathione => Reduced glutathione + H + D Lactate  (cytosol)
   Genes: GLO2 [YDR272W]

5. methylglyoxal synthase (MGSA), EC 4.2.3.3
   Dihydroxyacetone phosphate => Methylglyoxal + Phosphate  (cytosol)